Pathway: Microbial metabolism in diverse environments - Flagellimonas rhodophyticola
KEGG pathway frh01120
Organism: Flagellimonas rhodophyticola (Prokaryotes > Bacteria > Bacteroidota > Flagellimonas)
The steps and any description are KEGG's general ones. This genome's genes are matched to them by orthology.
Only part of this genome's gene assignments is listed here.
Class: Pathway map

[Pentose phosphate pathway, oxidative phase, glucose-6P => ribulose-5P (module M00006, partly present)]
1. beta-D-Glucose 6-phosphate <=> D-Glucono-1,5-lactone 6-phosphate. Reaction R02736 or R10907.
2. D-Glucono-1,5-lactone 6-phosphate <=> 6-Phospho-D-gluconate. Reaction R02035.
3. 6-Phospho-D-gluconate <=> D-Ribulose 5-phosphate. 6-Phospho-D-gluconate + NADP+ <=> D-Ribulose 5-phosphate + CO2 + NADPH + H+ (R01528, EC 1.1.1.44). Catalysed by 6-phosphogluconate dehydrogenase: gndA (ACOKFG_13570). Alternatively: 6-Phospho-D-gluconate + NAD+ <=> D-Ribulose 5-phosphate + CO2 + NADH + H+ (R10221, EC 1.1.1.343). Catalysed by 6-phosphogluconate dehydrogenase: gndA.

[Further reactions]
  Acetyl-CoA <=> Malonyl-CoA. ATP + Acetyl-CoA + HCO3- <=> ADP + Orthophosphate + Malonyl-CoA (R00742, EC 6.4.1.2). Catalysed by acetyl-CoA carboxylase, biotin carboxylase subunit: accC (ACOKFG_02565); acetyl-CoA carboxylase carboxyl transferase subunit beta: accD (ACOKFG_07440).
  (R)-Methylmalonyl-CoA <=> Succinyl-CoA (R00833, EC 5.4.99.2). Catalysed by methylmalonyl-CoA mutase: scpA (ACOKFG_09640).
  Fumarate <=> (S)-Malate. (S)-Malate <=> Fumarate + H2O (R01082, EC 4.2.1.2). Catalysed by fumarate hydratase, class II: fumC (ACOKFG_10785).
  Acetoacetyl-CoA <=> Acetyl-CoA. 2 Acetyl-CoA <=> CoA + Acetoacetyl-CoA (R00238, EC 2.3.1.9). Catalysed by acetyl-CoA C-acetyltransferase: ACOKFG_09370.
  Succinate <=> Succinyl-CoA. ATP + Succinate + CoA <=> ADP + Orthophosphate + Succinyl-CoA (R00405, EC 6.2.1.5). Catalysed by succinyl-CoA synthetase alpha subunit: sucD (ACOKFG_11250); succinyl-CoA synthetase beta subunit: sucC (ACOKFG_14555).
  2-Oxoglutarate <=> L-Glutamate. L-Glutamate + NADP+ + H2O <=> 2-Oxoglutarate + Ammonia + NADPH + H+ (R00248, EC 1.4.1.13, 1.4.1.4). Catalysed by glutamate dehydrogenase (NADP+): gdhA (ACOKFG_01870); glutamate synthase (NADPH) large chain: gltB (ACOKFG_16560).
  3-Phospho-D-glyceroyl phosphate <=> D-Glyceraldehyde 3-phosphate. D-Glyceraldehyde 3-phosphate + Orthophosphate + NAD+ <=> 3-Phospho-D-glyceroyl phosphate + NADH + H+ (R01061, EC 1.2.1.12). Catalysed by glyceraldehyde 3-phosphate dehydrogenase (phosphorylating): ACOKFG_13260.
  D-Glyceraldehyde 3-phosphate <=> Glycerone phosphate (R01015, EC 5.3.1.1). Catalysed by triosephosphate isomerase (TIM): tpiA (ACOKFG_15215).
  Acetate <=> Acetyl-CoA. ATP + Acetate + CoA <=> AMP + Diphosphate + Acetyl-CoA (R00235, EC 6.2.1.1). Catalysed by acetyl-CoA synthetase: acs (ACOKFG_10385).
  L-Aspartate <=> 4-Phospho-L-aspartate. ATP + L-Aspartate <=> ADP + 4-Phospho-L-aspartate (R00480, EC 2.7.2.4). Catalysed by bifunctional aspartokinase / homoserine dehydrogenase 1: thrA (ACOKFG_07055), thrA (ACOKFG_09335).
  D-Fructose 6-phosphate <=> D-Fructose 1,6-bisphosphate. ATP + D-Fructose 6-phosphate <=> ADP + D-Fructose 1,6-bisphosphate (R00756, EC 2.7.1.11). Catalysed by 6-phosphofructokinase 1: pfkA (ACOKFG_10040).
  Sulfate <=> Adenylyl sulfate. ATP + Sulfate <=> Diphosphate + Adenylyl sulfate (R00529, EC 2.7.7.4). Catalysed by sulfate adenylyltransferase subunit 2: cysD (ACOKFG_07080).
  Pyruvate <=> Phosphoenolpyruvate. ATP + Pyruvate <=> ADP + Phosphoenolpyruvate (R00200, EC 2.7.1.40). Catalysed by pyruvate kinase: pyk (ACOKFG_02190).
  Pyruvate <=> Acetyl-CoA. Pyruvate + CoA + NAD+ <=> Acetyl-CoA + CO2 + NADH + H+ (R00209, EC 1.2.1.104). Catalysed by dihydrolipoyl dehydrogenase: lpdA (ACOKFG_09045), lpdA (ACOKFG_12590).
  L-Glutamate <=> L-Glutamine. 2 L-Glutamate + NADP+ <=> L-Glutamine + 2-Oxoglutarate + NADPH + H+ (R00114, EC 1.4.1.13). Catalysed by glutamate synthase (NADPH) large chain: gltB.
  2-Oxoglutarate <=> Succinyl-CoA. 2-Oxoglutarate + CoA + NAD+ <=> Succinyl-CoA + CO2 + NADH + H+ (R08549, EC 1.2.1.105). Catalysed by dihydrolipoyl dehydrogenase: lpdA; 2-oxoglutarate dehydrogenase E2 component (dihydrolipoamide succinyltransferase): odhB (ACOKFG_06035).
  L-Glutamyl-tRNA(Glu) <=> (S)-4-Amino-5-oxopentanoate. L-Glutamyl-tRNA(Glu) + NADPH + H+ <=> (S)-4-Amino-5-oxopentanoate + tRNA(Glu) + NADP+ (R04109, EC 1.2.1.70). Catalysed by glutamyl-tRNA reductase: hemA (ACOKFG_03800).
  5-Aminolevulinate <=> Porphobilinogen. 2 5-Aminolevulinate <=> Porphobilinogen + 2 H2O (R00036, EC 4.2.1.24). Catalysed by porphobilinogen synthase: hemB (ACOKFG_03760).
  L-Homoserine <=> L-Aspartate 4-semialdehyde. L-Homoserine + NAD+ <=> L-Aspartate 4-semialdehyde + NADH + H+ (R01773, EC 1.1.1.3). Catalysed by bifunctional aspartokinase / homoserine dehydrogenase 1: thrA.
  L-Homoserine <=> L-Aspartate 4-semialdehyde. L-Homoserine + NADP+ <=> L-Aspartate 4-semialdehyde + NADPH + H+ (R01775, EC 1.1.1.3). Catalysed by bifunctional aspartokinase / homoserine dehydrogenase 1: thrA.
  O-Phospho-L-serine <=> 3-Phosphonooxypyruvate. O-Phospho-L-serine + 2-Oxoglutarate <=> 3-Phosphonooxypyruvate + L-Glutamate (R04173, EC 2.6.1.52). Catalysed by phosphoserine aminotransferase: serC (ACOKFG_11100).
  2,3,4,5-Tetrahydrodipicolinate <=> (2S,4S)-4-Hydroxy-2,3,4,5-tetrahydrodipicolinate. 2,3,4,5-Tetrahydrodipicolinate + NAD+ + H2O <=> (2S,4S)-4-Hydroxy-2,3,4,5-tetrahydrodipicolinate + NADH + H+ (R04198, EC 1.17.1.8). Catalysed by 4-hydroxy-tetrahydrodipicolinate reductase: dapB (ACOKFG_09620).
  2,3,4,5-Tetrahydrodipicolinate <=> (2S,4S)-4-Hydroxy-2,3,4,5-tetrahydrodipicolinate. 2,3,4,5-Tetrahydrodipicolinate + NADP+ + H2O <=> (2S,4S)-4-Hydroxy-2,3,4,5-tetrahydrodipicolinate + NADPH + H+ (R04199, EC 1.17.1.8). Catalysed by 4-hydroxy-tetrahydrodipicolinate reductase: dapB.
